L_ruminis (behzadk/ParaGEM): Exchange and demand reactions
Organism: an organism or community that the file does not name
129 reactions.

Boundary reactions, extracellular space, both ways: D-Glucose; H2O; H+; 2 Hydroxymethyl phenol; 2-Oxobutanoate; 2-Phosphoglycolate; L-Leucine; L-alanine-D-glutamate-meso-2,6-diaminoheptanedioate; L-Alanine; Chloride; L-alanine-D-glutamate-meso-2,6-diaminoheptanedioate-D-alanine; Dextrin; L Arabinitol; Acetaldehyde; Acetate; Choline; Phosphate; Riboflavin; Ammonium; Adenine; D-Alanyl-D-alanine; L-Asparagine; D-Alanine; L-Glutamine; Glycine; L-Serine; L-Threonine; L-Arginine; Cys-Gly; Maltose; Maltotriose; N-Acetyl-D-glucosamine(anhydrous)N-Acetylmuramic acid; D Arabinose; Fe3+; Arbutin; L-Lysine; Ornithine; Potassium; Beta-Alanine; Cellobiose; Methanol; Alpha Methyl D glucoside; Beta Methylglucoside; Butyrate (n-C4:0); Benzoate; Calcium; Cellulose (n=6 repeating units); Citrate; Magnesium; Mn2+; Co2+; Zinc; Succinate; CO2; Coenzyme A; Cytosine; Cu2+; O2; L-Glutamate; Cytidine; Deoxycytidine; Deoxyribose; D-Serine; Ethanol; H2; D-Fructose 6-phosphate; Fe2+; Enterochelin; Fe-enterobactin; Folate; D-Fructose; Fumarate; D-Galactose; D-Glucuronate; Glycerol 3-phosphate; D-Glyceraldehyde; Glycine betaine; Glycolate; Glycerol; Guanine; Hydrogen sulfide; L-Histidine; 4-Hydroxyphenylacetate; Hydroquinone; Hypoxanthine; L-Isoleucine; Lactose; Maltoheptaose; Two linked disacharide pentapeptide murein units (uncrosslinked, middle of chain); Two disacharide linked murein units, pentapeptide crosslinked tetrapeptide (A2pm->D-ala) (middle of chain); Two disacharide linked murein units, pentapeptide corsslinked tripeptide (A2pm->A2pm) (middle of chain); Three linked disacharide pentapeptide murein units (uncrosslinked, middle of chain); Three disacharide linked murein units (pentapeptide crosslinked tetrapeptide (A2pm->D-ala) tetrapeptide corsslinked tetrapeptide (A2pm->D-ala)) (middle of chain); Melibiose; L-Methionine; L Methionine S oxide; L methionine R oxide; Undecaprenyl-diphospho-N-acetylmuramoyl-(N-acetylglucosamine)-L-ala-D-glu-meso-2,6-diaminopimeloyl-D-ala-D-ala; Undecaprenyl diphosphate; Methanesulfonate; Nitrite; Nitrate; Uridine; Undecaprenyl diphosphate galactose-rhamnose-mannose-abequose-acetyl; L Ornithine; (R)-Pantothenate; Pullulan (n=1200 repeat units, alpha-1,4 and alph-1,6 bounds); Pyruvate; Sulfate; Urate; L-Tryptophan; L-Valine; Raffinose; Spermidine; Urea; Salmochelin-S4-Fe-III; Salmochelin-S4; Salicin; Shikimate; Sulfur; Sucrose; Thiamin; Thymidine; Toluene; Undecaprenyl phosphate; Xanthine.

Boundary reactions, cytosol, leaves the system: P-Cresol; 5'-deoxyribose; (2R,4S)-2-methyl-2,3,3,4-tetrahydroxytetrahydrofuran.